Cardiolipin Biosynthesis CL(10:0/18:1(9Z)/20:1(11Z)/20:1(11Z)) (SMP0004989, PW005787)

Organism: Saccharomyces cerevisiae
Category: Metabolite Pathway / Metabolic

Summary
The biosynthesis of cardiolipin (CL) begins in the endoplasmic reticulum. Glycerone phosphate interacts with an NADPH resulting in the release of NADP and glycerol 3-phosphate. Glycerol 3-phosphate reacts with glycerol-3-phosphate O-acyltransferase resulting in the release of 1-acyl-sn-glycerol 3-phosphate (lysophosphatidic acid or LysoPA). The resulting compound reacts with an acyl-CoA via lysophosphatidate acyltransferase, resulting in the release of a phosphatidic acid (PA or 1,2-diacyl-sn-glycerol 3-phosphate). Phosphatidic acid is transported to the mitochondrial outer membrane. Once in, it gets transported into the mitochondrial inner membrane. The phosphatidic acid reacts with cytidine triphosphate through a phosphatidate cytidyltransferase resulting in the release of a CDP-diacylglycerol (CDP-DG). The resulting compound reacts with a glycerol 3-phosphate through a CDP-diacylglycerol-glycerol-3-phosphate 3-phosphatidyltransferase resulting in the release of cytidine monophosphate and phosphatidylglycerophosphate (PGP). PGP reacts with phosphatidylglycerophosphatase GEP4 resulting in the release of phosphatidylglycerol (PG). PG reacts with a CDP-DG through a cardiolipin synthase resulting in the release of CL and cytidine monophosphate. Cardiolipin remodelling begins with the removal of an acyl chain to form 1-monolysocardiolipin (1-MLCL) via the lipase Cld1p. This is followed by the enzyme Taz1p transferring an acyl chain from a phospholipid (e.g. phosphatidylcholine) to reform cardiolipin.

Reactions and transport
1. Hydrogen Ion + Glycerone phosphate + NADPH => NADP + Glycerol 3-phosphate
2. (2E)-Hexadecenoyl-CoA + Glycerol 3-phosphate => Coenzyme A + 1-palmitoylglycerol 3-phosphate; catalyst: Glycerol-3-phosphate O-acyltransferase (GPT2, SCT1)
3. Palmityl-CoA + 1-palmitoylglycerol 3-phosphate => Coenzyme A + PA(10:0/18:1(9Z)); catalyst: oleoyl-CoA: lysophosphatidate acyltransferase (LOA1, ALE1, TGL4, SLC1, TGL5)
4. Transport: PA(10:0/18:1(9Z)) [Mitochondrial Outer Membrane] => PA(10:0/18:1(9Z)) [Inner Membrane]; transporter: Ups1/Mdm35p heterodimer (UPS1, MDM35)
5. Transport: PA(10:0/18:1(9Z)) [Endoplasmic Reticulum] => PA(10:0/18:1(9Z)) [Mitochondrial Outer Membrane]; transporter: ERMES COMPLEX (MMM1, MDM12, MDM10, MDM34)
6. Cytidine triphosphate + Hydrogen Ion + PA(10:0/18:1(9Z)) => CDP-DG(10:0/18:1(9Z)) + Pyrophosphate; catalyst: Phosphatidate cytidylyltransferase (CDS1, TAM41); EC 2.7.7.41
7. CDP-DG(10:0/18:1(9Z)) + Glycerol 3-phosphate => Cytidine monophosphate + PGP(16:0/16:0) + Hydrogen Ion; catalyst: CDP-diacylglycerol--glycerol-3-phosphate 3-phosphatidyltransferase (PGS1); EC 2.7.8.5
8. Water + PGP(16:0/16:0) => PG(16:0/16:0) + Phosphate; catalyst: Phosphatidylglycerophosphatase GEP4, mitochondrial (GEP4); EC 3.1.3.27
9. PG(16:0/16:0) + CDP-DG(20:1(11Z)/20:1(11Z)) => Cytidine monophosphate + Hydrogen Ion + CL(10:0/18:1(9Z)/20:1(11Z)/20:1(11Z)); catalyst: Cardiolipin synthase (CMP-forming) (CRD1); EC 2.7.8.41
10. CL(10:0/18:1(9Z)/20:1(11Z)/20:1(11Z)) => CL(10:0/18:1(9Z)/20:1(11Z)/20:1(11Z)) (the change is not specified)
11. CL(10:0/18:1(9Z)/20:1(11Z)/20:1(11Z)) => 1-MLCL(0:0/16:0/16:0/16:0); catalyst: lipase Cldp1 (CENPK1137D_3078)
12. 1-MLCL(0:0/16:0/16:0/16:0) => 2-MLCL(16:0/16:0/16:0/0:0)
13. 2-MLCL(16:0/16:0/16:0/0:0) => 2-MLCL(16:0/16:0/16:0/0:0) (the change is not specified)
14. 2-MLCL(16:0/16:0/16:0/0:0) => CL(10:0/18:1(9Z)/20:1(11Z)/20:1(11Z)); catalyst: transacylase Taz1p (CENPK1137D_1833)

Proteins
Glycerol-3-phosphate O-acyltransferase 2 (GPT2, P36148); Glycerol-3-phosphate O-acyltransferase 1 (SCT1, P32784); acyl-CoA:lyso-phospholipid acyltransferase (ALE1, Q08548); Probable 1-acyl-sn-glycerol-3-phosphate acyltransferase (SLC1, P33333); Lipase 4 (TGL4, P36165); Lysophosphatidic acid:oleoyl-CoA acyltransferase 1 (LOA1, Q06508); Lipase 5 (TGL5, Q12043); CDP-diacylglycerol--glycerol-3-phosphate 3-phosphatidyltransferase (PGS1, P25578); Phosphatidate cytidylyltransferase, mitochondrial (TAM41, P53230); Phosphatidylglycerophosphatase GEP4, mitochondrial (GEP4, P38812); Protein UPS1, mitochondrial (UPS1, Q05776); Mitochondrial distribution and morphology protein 34 (MDM34, P53083); Phosphatidate cytidylyltransferase (CDS1, P38221); Mitochondrial distribution and morphology protein 35 (MDM35, O60200); Maintenance of mitochondrial morphology protein 1 (MMM1, P41800); Mitochondrial distribution and morphology protein 10 (MDM10, P18409); Mitochondrial distribution and morphology protein 12 (MDM12, Q92328); Cardiolipin synthase (CMP-forming) (CRD1, Q07560); lipase Cldp1 (CENPK1137D_3078, N1P9W4); transacylase Taz1p (CENPK1137D_1833, N1NWI7)

Metabolites
(2E)-Hexadecenoyl-CoA; 1-MLCL(0:0/16:0/16:0/16:0); 1-palmitoylglycerol 3-phosphate; 2-MLCL(16:0/16:0/16:0/0:0); CDP-DG(10:0/18:1(9Z)); CDP-DG(20:1(11Z)/20:1(11Z)); CL(10:0/18:1(9Z)/20:1(11Z)/20:1(11Z)); Coenzyme A; Cytidine monophosphate; Cytidine triphosphate; Glycerol 3-phosphate; Glycerone phosphate; Hydrogen Ion; NADP; NADPH; PA(10:0/18:1(9Z)); PG(16:0/16:0); PGP(16:0/16:0); Palmityl-CoA; Phosphate; Pyrophosphate; Water

References
PMID 8196651, PMID 7961476, PMID 15210723, PMID 7476212, PMID 8789261, PMID 9169874, PMID 11544256, PMID 8196765, PMID 24374639, PMID 7608137, PMID 1332308, PMID 8972579, PMID 8203164